EMBL GEMs endosymbiont of Bathymodiolus septemdierum str Myojin knoll Myojin Knoll: Methionine Metabolism
Organism: endosymbiont of Bathymodiolus septemdierum str Myojin knoll Myojin Knoll
8 reactions and 9 genes.
The model file names no subsystems; reactions are grouped by the subsystem or pathway that their identifiers have in BiGG, VMH, KEGG or MetaCyc, so a group may be only a fragment of its pathway.

- S-Adenosyl-L-homocysteine + H2O ⇌ Adenosine + L-Homocysteine in the cytosol. Adenosylhomocysteinase (EC 3.3.1.1), encoded by WP_066044933.1.
- 5-Methyltetrahydrofolate + L-Homocysteine → H+ + L-Methionine + 5,6,7,8-Tetrahydrofolate in the cytosol. Methionine synthase (EC 2.1.1.13), encoded by WP_066045685.1 or WP_083503024.1.
- ATP + H2O + L-Methionine → S-Adenosyl-L-methionine + Phosphate + Diphosphate in the cytosol. Methionine adenosyltransferase (EC 2.5.1.6), encoded by WP_066044931.1.
- S-Adenosyl-L-methionine + Cytosine ⇌ S-Adenosyl-L-homocysteine + H+ + 5-Methylcytosine in the cytosol. Cytosine 5 methyltransferase (EC 2.1.1.37), encoded by WP_066043974.1.
- H2O + L-Methionine → 2-Oxobutanoate + Ammonium + Methanethiol in the cytosol. Methionine g lyase (EC 4.4.1.11), encoded by WP_066042610.1.
- Hydrogen peroxide + L-Methionine → H2O + L-Methionine Sulfoxide in the cytosol. Methionine oxidation (spontaneous), spontaneous (no gene).
- L-Methionine Sulfoxide + Reduced thioredoxin → H2O + L-Methionine + Oxidized thioredoxin in the cytosol. L-methionine-S-oxide reductase (EC 1.8.4.14), encoded by WP_066045113.1 or (WP_066044256.1 and WP_066045113.1) or (WP_066044890.1 and WP_066045113.1).
- 5-Methyltetrahydrofolate + L-Homocysteine → L-Methionine + 5,6,7,8-Tetrahydrofolate in the cytosol. METS (EC 2.1.1.13), encoded by WP_066045685.1 or WP_083503024.1.